One subsystem of iDJ1518 (MetaSys-LISBP/ethanolamine_metabolism), a genome-scale metabolic model of Escherichia coli str. K-12 substr. MG1655: 29 reactions and 25 genes.
The model file names no subsystems; reactions are grouped by the subsystem or pathway that their identifiers have in BiGG, VMH, KEGG or MetaCyc, so a group may be only a fragment of its pathway.

reaction | equation | compartment | EC | gene rule | PMID
Phosphoribosylaminoimidazole carboxylase (mutase rxn) | 5-amino-1-(5-phospho-D-ribosyl)imidazole-4-carboxylate <-> 5-phosphoribosyl-5-carboxyaminoimidazole | cytosol | 5.4.99.18 | purE [b0523] | -
Aspartate carbamoyltransferase | L-Aspartate + Carbamoyl phosphate -> N-Carbamoyl-L-aspartate + H+ + Phosphate | cytosol | 2.1.3.2 | (pyrI [b4244] and pyrB [b4245]) or pyrB [b4245] | -
Dihydroorotase | (S)-Dihydroorotate + H2O <-> N-Carbamoyl-L-aspartate + H+ | cytosol | 3.5.2.3 | pyrC [b1062] | -
CTP synthase (glutamine) | ATP + L-Glutamine + H2O + UTP -> ADP + CTP + L-Glutamate + 2 H+ + Phosphate | cytosol | 6.3.4.2 | pyrG [b2780] | -
Dihydoorotic acid dehydrogenase (quinone8) | (S)-Dihydroorotate + Ubiquinone-8 -> Orotate + Ubiquinol-8 | cytosol | - | pyrD [b0945] | -
Orotate phosphoribosyltransferase | Orotidine 5'-phosphate + Diphosphate <-> Orotate + 5-Phospho-alpha-D-ribose 1-diphosphate | cytosol | 2.4.2.10 | pyrE [b3642] | -
Glutamine phosphoribosyldiphosphate amidotransferase | L-Glutamine + H2O + 5-Phospho-alpha-D-ribose 1-diphosphate -> L-Glutamate + Diphosphate + 5-Phospho-beta-D-ribosylamine | cytosol | 2.4.2.14 | purF [b2312] | -
Phosphoribosylglycinamide synthase | ATP + Glycine + 5-Phospho-beta-D-ribosylamine <-> ADP + N1-(5-Phospho-D-ribosyl)glycinamide + H+ + Phosphate | cytosol | 6.3.4.13 | purD [b4005] | -
Phosphoribosylglycinamide formyltransferase | 10-Formyltetrahydrofolate + N1-(5-Phospho-D-ribosyl)glycinamide <-> N2-Formyl-N1-(5-phospho-D-ribosyl)glycinamide + H+ + 5,6,7,8-Tetrahydrofolate | cytosol | 2.1.2.2 | purN [b2500] | -
Phosphoribosylformylglycinamidine synthase | ATP + N2-Formyl-N1-(5-phospho-D-ribosyl)glycinamide + L-Glutamine + H2O -> ADP + 2-(Formamido)-N1-(5-phospho-D-ribosyl)acetamidine + L-Glutamate + H+ + Phosphate | cytosol | 6.3.5.3 | purL [b2557] | -
Phosphoribosylaminoimidazole synthase | ATP + 2-(Formamido)-N1-(5-phospho-D-ribosyl)acetamidine -> ADP + 5-amino-1-(5-phospho-D-ribosyl)imidazole + 2 H+ + Phosphate | cytosol | 6.3.3.1 | purM [b2499] | -
Phosphoribosylaminoimidazole carboxylase | 5-amino-1-(5-phospho-D-ribosyl)imidazole + ATP + Bicarbonate -> 5-phosphoribosyl-5-carboxyaminoimidazole + ADP + H+ + Phosphate | cytosol | 6.3.4.18 | purK [b0522] | -
Phosphoribosylaminoimidazolecarboxamide formyltransferase | 10-Formyltetrahydrofolate + 5-Amino-1-(5-Phospho-D-ribosyl)imidazole-4-carboxamide <-> 5-Formamido-1-(5-phospho-D-ribosyl)imidazole-4-carboxamide + 5,6,7,8-Tetrahydrofolate | cytosol | 2.1.2.3 | purH [b4006] | -
IMP cyclohydrolase | H2O + IMP <-> 5-Formamido-1-(5-phospho-D-ribosyl)imidazole-4-carboxamide | cytosol | 2.1.2.3, 3.5.4.10 | purH [b4006] | -
GAR transformylase-T | ATP + Formate + N1-(5-Phospho-D-ribosyl)glycinamide -> ADP + N2-Formyl-N1-(5-phospho-D-ribosyl)glycinamide + H+ + Phosphate | cytosol | 2.1.2, 2.1.2.- | purT [b1849] | -
Dihydroorotic acid (menaquinone-8) | (S)-Dihydroorotate + Menaquinone 8 -> Menaquinol 8 + Orotate | cytosol | - | pyrD [b0945] | -
Orotidine-5'-phosphate decarboxylase | H+ + Orotidine 5'-phosphate -> CO2 + UMP | cytosol | 4.1.1.23 | pyrF [b1281] | -
Purine Nucleoside Phorphoramidase | GMP-N-?-(N-?-acetyl lysine methyl ester) 5'-phosphoramidate + H2O -> GMP + N-?-acetyl lysine methyl ester | cytosol | - | hinT [b1103] | -
GMP reductase | GMP + 2 H+ + NADPH -> IMP + NADP+ + Ammonium | cytosol | 1.7.1.7 | guaC [b0104] | -
Adenylosuccinate synthase | L-Aspartate + GTP + IMP -> N6-(1,2-Dicarboxyethyl)-AMP + GDP + 2 H+ + Phosphate | cytosol | 6.3.4.4 | purA [b4177] | -
Adenylsuccinate lyase | N6-(1,2-Dicarboxyethyl)-AMP <-> AMP + Fumarate | cytosol | 4.3.2.2 | purB [b1131] | -
Adenylosuccinate lyase | (S)-2-[5-Amino-1-(5-phospho-D-ribosyl)imidazole-4-carboxamido]succinate <-> 5-Amino-1-(5-Phospho-D-ribosyl)imidazole-4-carboxamide + Fumarate | cytosol | 4.3.2.2 | purB [b1131] | -
Fumarate dependent DHORD | (S)-Dihydroorotate + Fumarate -> Orotate + Succinate | cytosol | 1.3.98.1 | - | -
IMP dehydrogenase | H2O + IMP + NAD+ -> H+ + NADH + Xanthosine 5'-phosphate | cytosol | 1.1.1.205 | guaB [b2508] | -
GMP synthase | ATP + Ammonium + Xanthosine 5'-phosphate -> AMP + GMP + 2 H+ + Diphosphate | cytosol | 6.3.5.2 | guaA [b2507] | -
GMP synthase | ATP + L-Glutamine + H2O + Xanthosine 5'-phosphate -> AMP + L-Glutamate + GMP + 2 H+ + Diphosphate | cytosol | 6.3.5.2 | guaA [b2507] | -
Phosphoribosylaminoimidazolesuccinocarboxamide synthase | 5-amino-1-(5-phospho-D-ribosyl)imidazole-4-carboxylate + L-Aspartate + ATP -> (S)-2-[5-Amino-1-(5-phospho-D-ribosyl)imidazole-4-carboxamido]succinate + ADP + H+ + Phosphate | cytosol | 6.3.2.6 | purC [b2476] | -
Pseudouridine kinase | ATP + Pseudouridine -> ADP + H+ + Pseudouridine 5 phosphate | cytosol | - | psuK [b2166] | -
YUMP synthetase | Alpha-D-Ribose 5-phosphate + Uracil <-> H2O + Pseudouridine 5 phosphate | cytosol | - | psuG [b2165] | -

Genes: purB, purA, purH, purK, purE, pyrI, pyrB, pyrG, pyrD, pyrC, purN, purT, purF, guaC, guaA, guaB, pyrF, pyrE, hinT, purD, purM, purC, purL, psuK, psuG

Subsystem: Purine and Pyrimidine Biosynthesis